Vitamin B6 metabolism in Escherichia coli EC4448
Subsystem of AGORA2 Escherichia coli EC4448, a genome-scale metabolic model of Escherichia coli EC4448, version 2.01. It holds 15 reactions and 21 genes.

reaction | equation | compartment | EC | gene rule | PMID
Erythrose 4-phosphate dehydrogenase | D-Erythrose 4-phosphate + H2O + NAD+ <-> 4-Phospho-D-erythronate + 2 H+ + NADH | cytosol | 1.2.1.72 | (ECEC4448_RS13220 or ECEC4448_RS10910) or (ECEC4448_RS20615 or WP_000218480.1) | -
Erythronate 4-phosphate (4per) dehydrogenase | 4-Phospho-D-erythronate + NAD+ <-> H+ + NADH + 2-Oxo-3-hydroxy-4-phosphobutanoate | cytosol | 1.1.1.290 | 1005534.3.3073_3.peg | -
O-Phospho-4-hydroxy-L-threonine:2-oxoglutarate aminotransferase | L-glutamate + 2-Oxo-3-hydroxy-4-phosphobutanoate <-> 2-Oxoglutarate + O-Phospho-4-hydroxy-L-threonine | cytosol | 2.6.1.52 | 1005534.3.1146.peg | -
4-Hydroxy-L-threonine synthase | H2O + O-Phospho-4-hydroxy-L-threonine -> 4-Hydroxy-L-threonine + phosphate | cytosol | 4.2.3.1 | WP_000781063.1 or ECEC4448_RS28835 | -
NAD-dependent threonine 4-phosphate dehydrogenase | NAD+ + O-Phospho-4-hydroxy-L-threonine <-> 2-Amino-3-oxo-4-phosphonooxybutyrate + H+ + NADH | cytosol | 1.1.1.262 | 1005534.3.189_6.peg | -
4-hydroxythreonine-4-phosphate dehydrogenase | 2-Amino-3-oxo-4-phosphonooxybutyrate + H+ -> 3-Amino-2-oxopropyl phosphate + CO2 | cytosol | 1.1.1.262 | ECEC4448_RS01015 or WP_000241259.1 | -
pyridoxine 5-phosphate synthase | 3-Amino-2-oxopropyl phosphate + 1-deoxy-D-xylulose 5-phosphate -> 2 H2O + H+ + Pyridoxine 5-phosphate + phosphate | cytosol | 2.6.99.2 | 1005534.3.3379.peg | -
Pyridoxine 5-Phosphate Oxidase | O2 + Pyridoxine 5-phosphate -> Hydrogen peroxide + Pyridoxal 5-phosphate | cytosol | 1.4.3.5 | 1005534.3.2213.peg | -
Pyridoxal 5-Phosphate Phosphatase | H2O + Pyridoxal 5-phosphate -> phosphate + Pyridoxal | cytosol | 3.1.3.74 | 1005534.3.945_16.peg | -
Pyridoxal Kinase | ATP + Pyridoxal -> ADP + H+ + Pyridoxal 5-phosphate | cytosol | 2.7.1.35 | 1005534.3.2211_11.peg or 1005534.3.3232_11.peg | -
pyridoxine 5-phosphate oxidase (anaerboic | NAD+ + Pyridoxine 5-phosphate -> H+ + NADH + Pyridoxal 5-phosphate | cytosol | 1.4.3.5 | - | -
4-(phosphonooxy)threonine:NAD oxidoreductase | NAD+ + O-Phospho-4-hydroxy-L-threonine <-> 3-Amino-2-oxopropyl phosphate + CO2 + NADH | cytosol | - | ECEC4448_RS01015 or WP_000241259.1 | -
Pyridoxamine Kinase | ATP + Pyridoxamine -> ADP + H+ + Pyridoxamine 5-phosphate | cytosol | 2.7.1.35 | (ECEC4448_RS12460 or ECEC4448_RS17995) or (ECEC4448_RS28830 or WP_000241671.1) | -
Pyridoxamine 5-Phosphate Oxidase | H2O + O2 + Pyridoxamine 5-phosphate -> Hydrogen peroxide + Ammonium + Pyridoxal 5-phosphate | cytosol | 1.4.3.5 | ECEC4448_RS12470 | -
Pyridoxine Kinase | ATP + Pyridoxine -> ADP + H+ + Pyridoxine 5-phosphate | cytosol | 2.7.1.35 | (ECEC4448_RS17995 or ECEC4448_RS12460) or (ECEC4448_RS28830 or WP_000241671.1) | -